Cardiolipin Biosynthesis CL(14:0/22:6(4Z,7Z,10Z,13Z,16Z,19Z)/20:4(5Z,8Z,11Z,14Z)/22:6(4Z,7Z,10Z,13Z,16Z,19Z)) (SMP0221472)

Organism: Homo sapiens
Category: Metabolic

Description
Cardiolipin (CL) is an important component of the inner mitochondrial membrane where it constitutes about 20% of the total lipid composition. It is essential for the optimal function of numerous enzymes that are involved in mitochondrial energy metabolism (Wikipedia). Cardiolipin biosynthesis occurs mainly in the mitochondria, but there also exists an alternative synthesis route for CDP-diacylglycerol that takes place in the endoplasmic reticulum. This second route may supplement this pathway. All membrane-localized enzymes are coloured dark green in the image. First, dihydroxyacetone phosphate (or glycerone phosphate) from glycolysis is used by the cytosolic enzyme glycerol-3-phosphate dehydrogenase [NAD(+)] to synthesize sn-glycerol 3-phosphate. Second, the mitochondrial outer membrane enzyme glycerol-3-phosphate acyltransferase esterifies an acyl-group to the sn-1 position of sn-glycerol 3-phosphate to form 1-acyl-sn-glycerol 3-phosphate (lysophosphatidic acid or LPA). Third, the enzyme 1-acyl-sn-glycerol-3-phosphate acyltransferase converts LPA into phosphatidic acid (PA or 1,2-diacyl-sn-glycerol 3-phosphate) by esterifying an acyl-group to the sn-2 position of the glycerol backbone. PA is then transferred to the inner mitochondrial membrane to continue cardiolipin synthesis. Fourth, magnesium-dependent phosphatidate cytidylyltransferase catalyzes the conversion of PA into CDP-diacylglycerol. Fifth, CDP-diacylglycerol--glycerol-3-phosphate 3-phosphatidyltransferase synthesizes phosphatidylglycerophosphate (PGP). Sixth, phosphatidylglycerophosphatase and protein-tyrosine phosphatase dephosphorylates PGP to form phosphatidylglycerol (PG). Last, cardiolipin synthase catalyzes the synthesis of cardiolipin by transferring a phosphatidyl group from a second CDP-diacylglycerol to PG. It requires a divalent metal cation cofactor.

Proteins
Glycerol-3-phosphate dehydrogenase [NAD(+)], cytoplasmic (GPD1, P21695); 1-Acyl-sn-glycerol-3-phosphate acyltransferase epsilon (AGPAT5, Q9NUQ2); Phosphatidate cytidylyltransferase 2 (CDS2, O95674); CDP-diacylglycerol--glycerol-3-phosphate 3-phosphatidyltransferase, mitochondrial (PGS1, Q32NB8); Phosphatidylglycerophosphatase and protein-tyrosine phosphatase 1 (PTPMT1, Q8WUK0); Cardiolipin synthase (CRLS1, Q9UJA2); Glycerol-3-phosphate acyltransferase

Genes in the diagram
GPAM

Metabolites
CDP-DG(14:0/18:1(9Z)); Coenzyme A; Cytidine monophosphate; Cytidine triphosphate; Dihydroxyacetone phosphate; Glycerol 3-phosphate; Hydrogen Ion; LysoPA(14:0/0:0); NAD; NADH; Oleoyl-CoA; PA(14:0/18:1(9Z)); PG(16:0/16:0); PGP(14:0/18:1(9Z)); Phosphate; Pyrophosphate; Tetradecanoyl-CoA ; Water

Reactions among these elements
1. Dihydroxyacetone phosphate + NADH => Glycerol 3-phosphate + NAD; catalyst: Glycerol-3-phosphate dehydrogenase [NAD(+)], cytoplasmic (GPD1)
2. CDP-DG(14:0/18:1(9Z)) + Glycerol 3-phosphate => PGP(14:0/18:1(9Z)) + Cytidine monophosphate; catalyst: CDP-diacylglycerol--glycerol-3-phosphate 3-phosphatidyltransferase, mitochondrial
3. Tetradecanoyl-CoA  + Glycerol 3-phosphate => Coenzyme A + LysoPA(14:0/0:0); catalyst: Glycerol-3-phosphate acyltransferase (GPAM), glycerol-3-phosphate acyltransferase
4. LysoPA(14:0/0:0) + Oleoyl-CoA => Coenzyme A + PA(14:0/18:1(9Z)); catalyst: 1-Acyl-sn-glycerol-3-phosphate acyltransferase epsilon

References
PMID 16678169, PMID 21173190, PMID 22409430, PMID 18238778, PMID 16460752, PMID 24549054, PMID 7772607, PMID 14702039, PMID 17974005